Pathway: Biosynthesis of cofactors - Dyella terrae (part 1 of 2)
KEGG pathway dta01240
Organism: Dyella terrae (Prokaryotes > Bacteria > other Gammaproteobacteria > Dyella)
The steps and any description are KEGG's general ones. This genome's genes are matched to them by orthology.
Class: Pathway map

Heme biosynthesis, plants and bacteria, glutamate => heme (module M00121, complete in this genome):
1) L-Glutamate => L-Glutamyl-tRNA(Glu). tRNA(Glu) + L-Glutamate + ATP <=> L-Glutamyl-tRNA(Glu) + Diphosphate + AMP (R05578, EC 6.1.1.17). Catalysed by glutamyl-tRNA synthetase: DYST_01200.
2) L-Glutamyl-tRNA(Glu) => (S)-4-Amino-5-oxopentanoate. L-Glutamyl-tRNA(Glu) + NADPH + H+ <=> (S)-4-Amino-5-oxopentanoate + tRNA(Glu) + NADP+ (R04109, EC 1.2.1.70). Catalysed by glutamyl-tRNA reductase: DYST_04391.
3) (S)-4-Amino-5-oxopentanoate => 5-Aminolevulinate. 5-Aminolevulinate <=> (S)-4-Amino-5-oxopentanoate (R02272, EC 5.4.3.8). Catalysed by glutamate-1-semialdehyde 2,1-aminomutase: DYST_02404.
4) 5-Aminolevulinate => Porphobilinogen. 2 5-Aminolevulinate <=> Porphobilinogen + 2 H2O (R00036, EC 4.2.1.24). Catalysed by porphobilinogen synthase: DYST_03435.
5) Porphobilinogen => Hydroxymethylbilane. 4 Porphobilinogen + H2O <=> Hydroxymethylbilane + 4 Ammonia (R00084, EC 2.5.1.61). Catalysed by hydroxymethylbilane synthase: DYST_03141.
6) Hydroxymethylbilane => Uroporphyrinogen III. Hydroxymethylbilane <=> Uroporphyrinogen III + H2O (R03165, EC 4.2.1.75). Catalysed by uroporphyrinogen-III synthase: DYST_02507.
7) Uroporphyrinogen III => Coproporphyrinogen III. Uroporphyrinogen III <=> Coproporphyrinogen III + 4 CO2 (R03197, EC 4.1.1.37). Catalysed by uroporphyrinogen decarboxylase: DYST_04270.
8) Coproporphyrinogen III => Protoporphyrinogen IX. Coproporphyrinogen III + Oxygen <=> Protoporphyrinogen IX + 2 CO2 + 2 H2O (R03220, EC 1.3.3.3). Catalysed by coproporphyrinogen III oxidase: DYST_03272. Alternatively: Coproporphyrinogen III + 2 S-Adenosyl-L-methionine <=> Protoporphyrinogen IX + 2 CO2 + 2 L-Methionine + 2 5'-Deoxyadenosine (R06895, EC 1.3.98.3). Catalysed by oxygen-independent coproporphyrinogen III oxidase: DYST_02166.
9) Protoporphyrinogen IX => Protoporphyrin. Protoporphyrinogen IX + 3 Acceptor <=> Protoporphyrin + 3 Reduced acceptor (R12605, EC 1.3.99.-). Catalysed by protoporphyrinogen IX oxidase: DYST_01934.
10) Protoporphyrin => Heme. Protoporphyrin + Fe2+ <=> Heme + 2 H+ (R00310, EC 4.98.1.1). Catalysed by protoporphyrin/coproporphyrin ferrochelatase: DYST_02556.

Cobalamin biosynthesis, cobyrinate a,c-diamide => cobalamin (module M00122, complete in this genome):
1) Cob(II)yrinate a,c diamide => Adenosyl cobyrinate a,c diamide. 2 ATP + 2 Cob(II)yrinate a,c diamide + [Reduced NADPH---hemoprotein reductase] <=> 2 Triphosphate + 2 Adenosyl cobyrinate a,c diamide + [Oxidized NADPH---hemoprotein reductase] (R12184, EC 2.5.1.17). Catalysed by cob(I)alamin adenosyltransferase: DYST_03913; cob(I)alamin adenosyltransferase: DYST_04006.
2) Adenosyl cobyrinate a,c diamide => Adenosyl cobyrinate hexaamide. Adenosyl cobyrinate a,c diamide + 4 L-Glutamine + 4 ATP + 4 H2O <=> Adenosyl cobyrinate hexaamide + 4 L-Glutamate + 4 Orthophosphate + 4 ADP (R05225, EC 6.3.5.10). Catalysed by adenosylcobyric acid synthase: DYST_04011.
3) Adenosyl cobyrinate hexaamide => Adenosyl cobinamide. ATP + Adenosyl cobyrinate hexaamide + (R)-1-Aminopropan-2-ol <=> ADP + Orthophosphate + Adenosyl cobinamide (R07302, EC 6.3.1.10). Catalysed by cobalamin biosynthesis protein CobC: DYST_04010; adenosylcobinamide-phosphate synthase: DYST_04009.
4) Adenosyl cobinamide => Adenosyl cobinamide phosphate. Adenosyl cobinamide + ATP <=> Adenosyl cobinamide phosphate + ADP (R05221, EC 2.7.1.156). Catalysed by adenosylcobinamide kinase / adenosylcobinamide-phosphate guanylyltransferase: DYST_04012. Alternatively: Adenosyl cobinamide + GTP <=> Adenosyl cobinamide phosphate + GDP (R06558, EC 2.7.1.156). Catalysed by adenosylcobinamide kinase / adenosylcobinamide-phosphate guanylyltransferase: DYST_04012.
- Alternative to steps 3-4: Adenosyl cobyrinate hexaamide => Adenosyl cobinamide phosphate. Adenosyl cobyrinate hexaamide + D-1-Aminopropan-2-ol O-phosphate + ATP <=> Adenosyl cobinamide phosphate + ADP + Orthophosphate (R06529, EC 6.3.1.10). Catalysed by cobalamin biosynthesis protein CobC: DYST_04010; adenosylcobinamide-phosphate synthase: DYST_04009.
5) Adenosyl cobinamide phosphate => Adenosine-GDP-cobinamide. Adenosyl cobinamide phosphate + GTP <=> Adenosine-GDP-cobinamide + Diphosphate (R05222, EC 2.7.7.62). Catalysed by adenosylcobinamide kinase / adenosylcobinamide-phosphate guanylyltransferase: DYST_04012.
6) New starting compound: Dimethylbenzimidazole => N1-(5-Phospho-alpha-D-ribosyl)-5,6-dimethylbenzimidazole. Nicotinate D-ribonucleotide + Dimethylbenzimidazole <=> Nicotinate + N1-(5-Phospho-alpha-D-ribosyl)-5,6-dimethylbenzimidazole + H+ (R04148, EC 2.4.2.21). Catalysed by nicotinate-nucleotide--dimethylbenzimidazole phosphoribosyltransferase: DYST_04013.
7) N1-(5-Phospho-alpha-D-ribosyl)-5,6-dimethylbenzimidazole => alpha-Ribazole. N1-(5-Phospho-alpha-D-ribosyl)-5,6-dimethylbenzimidazole + H2O <=> alpha-Ribazole + Orthophosphate (R04594, EC 3.1.3.73). Catalysed by alpha-ribazole phosphatase: DYST_04014.
8) Adenosine-GDP-cobinamide + alpha-Ribazole => Cobamide coenzyme. Cobamide coenzyme + GMP <=> Adenosine-GDP-cobinamide + alpha-Ribazole (R05223, EC 2.7.8.26). Catalysed by adenosylcobinamide-GDP ribazoletransferase: DYST_04015.

Riboflavin biosynthesis, plants and bacteria, GTP => riboflavin/FMN/FAD (module M00125, complete in this genome):
1) GTP => 2,5-Diamino-6-(5-phospho-D-ribosylamino)pyrimidin-4(3H)-one. GTP + 4 H2O <=> Formate + 2,5-Diamino-6-(5-phospho-D-ribosylamino)pyrimidin-4(3H)-one + 2 Orthophosphate (R00425, EC 3.5.4.25). Catalysed by 3,4-dihydroxy 2-butanone 4-phosphate synthase / GTP cyclohydrolase II: DYST_04228.
2) 2,5-Diamino-6-(5-phospho-D-ribosylamino)pyrimidin-4(3H)-one => 5-Amino-6-(5'-phosphoribosylamino)uracil. 2,5-Diamino-6-(5-phospho-D-ribosylamino)pyrimidin-4(3H)-one + H2O <=> 5-Amino-6-(5'-phosphoribosylamino)uracil + Ammonia (R03459, EC 3.5.4.26). Catalysed by diaminohydroxyphosphoribosylaminopyrimidine deaminase / 5-amino-6-(5-phosphoribosylamino)uracil reductase: DYST_04222.
3) 5-Amino-6-(5'-phosphoribosylamino)uracil => 5-Amino-6-(5'-phospho-D-ribitylamino)uracil. 5-Amino-6-(5'-phospho-D-ribitylamino)uracil + NADP+ <=> 5-Amino-6-(5'-phosphoribosylamino)uracil + NADPH + H+ (R03458, EC 1.1.1.193). Catalysed by diaminohydroxyphosphoribosylaminopyrimidine deaminase / 5-amino-6-(5-phosphoribosylamino)uracil reductase: DYST_04222.
4) 5-Amino-6-(5'-phospho-D-ribitylamino)uracil => 5-Amino-6-(1-D-ribitylamino)uracil. 5-Amino-6-(5'-phospho-D-ribitylamino)uracil + H2O <=> 5-Amino-6-(1-D-ribitylamino)uracil + Orthophosphate (R07280, EC 3.1.3.104). Catalysed by FMN hydrolase / 5-amino-6-(5-phospho-D-ribitylamino)uracil phosphatase: DYST_02374.
5) New starting compound: D-Ribulose 5-phosphate => L-3,4-Dihydroxybutan-2-one 4-phosphate. D-Ribulose 5-phosphate <=> L-3,4-Dihydroxybutan-2-one 4-phosphate + Formate (R07281, EC 4.1.99.12). Catalysed by 3,4-dihydroxy 2-butanone 4-phosphate synthase / GTP cyclohydrolase II: DYST_04228.
6) 5-Amino-6-(1-D-ribitylamino)uracil + L-3,4-Dihydroxybutan-2-one 4-phosphate => 6,7-Dimethyl-8-(D-ribityl)lumazine. 5-Amino-6-(1-D-ribitylamino)uracil + L-3,4-Dihydroxybutan-2-one 4-phosphate <=> 6,7-Dimethyl-8-(D-ribityl)lumazine + 2 H2O + Orthophosphate (R04457, EC 2.5.1.78). Catalysed by 6,7-dimethyl-8-ribityllumazine synthase: DYST_04230.
7) 6,7-Dimethyl-8-(D-ribityl)lumazine => Riboflavin. 2 6,7-Dimethyl-8-(D-ribityl)lumazine <=> Riboflavin + 5-Amino-6-(1-D-ribitylamino)uracil (R00066, EC 2.5.1.9). Catalysed by riboflavin synthase: DYST_04227.
8) Riboflavin => FMN. ATP + Riboflavin <=> ADP + FMN (R00549, EC 2.7.1.26). Catalysed by riboflavin kinase / FMN adenylyltransferase: DYST_04644.
9) FMN => FAD. ATP + FMN <=> Diphosphate + FAD (R00161, EC 2.7.7.2). Catalysed by riboflavin kinase / FMN adenylyltransferase: DYST_04644.

Siroheme biosynthesis, glutamyl-tRNA => siroheme (module M00846, complete in this genome):
1) L-Glutamyl-tRNA(Glu) => (S)-4-Amino-5-oxopentanoate. Reaction R04109 (DYST_04391), as in step 2 of module M00121.
2) (S)-4-Amino-5-oxopentanoate => 5-Aminolevulinate. Reaction R02272 (DYST_02404), as in step 3 of module M00121.
3) 5-Aminolevulinate => Porphobilinogen. Reaction R00036 (DYST_03435), as in step 4 of module M00121.
4) Porphobilinogen => Hydroxymethylbilane. Reaction R00084 (DYST_03141), as in step 5 of module M00121.
5) Hydroxymethylbilane => Uroporphyrinogen III. Reaction R03165 (DYST_02507), as in step 6 of module M00121.
6) Uroporphyrinogen III => Precorrin 2. 2 S-Adenosyl-L-methionine + Uroporphyrinogen III <=> 2 S-Adenosyl-L-homocysteine + Precorrin 2 (R03194, EC 2.1.1.107). Catalysed by uroporphyrin-III C-methyltransferase / precorrin-2 dehydrogenase / sirohydrochlorin ferrochelatase: DYST_00033; uroporphyrin-III C-methyltransferase: DYST_02506.
7) Precorrin 2 => Sirohydrochlorin. Precorrin 2 + NAD+ <=> Sirohydrochlorin + NADH + H+ (R03947, EC 1.3.1.76). Catalysed by uroporphyrin-III C-methyltransferase / precorrin-2 dehydrogenase / sirohydrochlorin ferrochelatase: DYST_00033.
8) Sirohydrochlorin => Siroheme. Siroheme + 2 H+ <=> Fe2+ + Sirohydrochlorin (R02864, EC 4.99.1.4). Catalysed by uroporphyrin-III C-methyltransferase / precorrin-2 dehydrogenase / sirohydrochlorin ferrochelatase: DYST_00033.

Tetrahydrofolate biosynthesis, GTP => THF (module M00126, complete in this genome):
1) GTP => Formamidopyrimidine nucleoside triphosphate. GTP + H2O <=> Formamidopyrimidine nucleoside triphosphate (R00428, EC 3.5.4.16). Catalysed by GTP cyclohydrolase IA: DYST_02523; GTP cyclohydrolase IB: DYST_00632, DYST_01690.
2) Formamidopyrimidine nucleoside triphosphate => 2,5-Diaminopyrimidine nucleoside triphosphate. Formamidopyrimidine nucleoside triphosphate + H2O <=> 2,5-Diaminopyrimidine nucleoside triphosphate + Formate (R05046, EC 3.5.4.16). Catalysed by GTP cyclohydrolase IA: DYST_02523; GTP cyclohydrolase IB: DYST_00632, DYST_01690.
3) 2,5-Diaminopyrimidine nucleoside triphosphate <=> 2,5-Diamino-6-(5'-triphosphoryl-3',4'-trihydroxy-2'-oxopentyl)-amino-4-oxopyrimidine (R05048, EC 3.5.4.16). Catalysed by GTP cyclohydrolase IA: DYST_02523; GTP cyclohydrolase IB: DYST_00632, DYST_01690.
4) 2,5-Diamino-6-(5'-triphosphoryl-3',4'-trihydroxy-2'-oxopentyl)-amino-4-oxopyrimidine => 7,8-Dihydroneopterin 3'-triphosphate. 7,8-Dihydroneopterin 3'-triphosphate + H2O <=> 2,5-Diamino-6-(5'-triphosphoryl-3',4'-trihydroxy-2'-oxopentyl)-amino-4-oxopyrimidine (R04639, EC 3.5.4.16). Catalysed by GTP cyclohydrolase IA: DYST_02523; GTP cyclohydrolase IB: DYST_00632, DYST_01690.
5) 7,8-Dihydroneopterin 3'-triphosphate => Dihydroneopterin phosphate. Reaction R04638. No gene is listed for this step.
6) Dihydroneopterin phosphate => 7,8-Dihydroneopterin. Reaction R04621. No gene is listed for this step.
- Alternative to steps 5-6: 7,8-Dihydroneopterin 3'-triphosphate => 7,8-Dihydroneopterin. 7,8-Dihydroneopterin 3'-triphosphate + 3 H2O <=> 7,8-Dihydroneopterin + 3 Orthophosphate (R04620, EC 3.1.3.1). Catalysed by alkaline phosphatase: DYST_02727.
7) 7,8-Dihydroneopterin => 6-(Hydroxymethyl)-7,8-dihydropterin. 7,8-Dihydroneopterin <=> Glycolaldehyde + 6-(Hydroxymethyl)-7,8-dihydropterin (R03504, EC 4.1.2.25). Catalysed by 7,8-dihydroneopterin aldolase/epimerase/oxygenase: DYST_03484.
8) 6-(Hydroxymethyl)-7,8-dihydropterin => 6-Hydroxymethyl-7,8-dihydropterin diphosphate. ATP + 6-(Hydroxymethyl)-7,8-dihydropterin <=> AMP + 6-Hydroxymethyl-7,8-dihydropterin diphosphate (R03503, EC 2.7.6.3). Catalysed by 2-amino-4-hydroxy-6-hydroxymethyldihydropteridine diphosphokinase: DYST_03485, DYST_04617.
9) From the product of step 7: 6-(Hydroxymethyl)-7,8-dihydropterin => Dihydropteroate. 6-(Hydroxymethyl)-7,8-dihydropterin + 4-Aminobenzoate <=> Dihydropteroate + H2O (R03066, EC 2.5.1.15). Catalysed by dihydropteroate synthase: DYST_00270.
10) From the product of step 8: 6-Hydroxymethyl-7,8-dihydropterin diphosphate => Dihydropteroate. 6-Hydroxymethyl-7,8-dihydropterin diphosphate + 4-Aminobenzoate <=> Diphosphate + Dihydropteroate (R03067, EC 2.5.1.15). Catalysed by dihydropteroate synthase: DYST_00270.
11) Dihydropteroate => Dihydrofolate. ATP + Dihydropteroate + L-Glutamate <=> ADP + Orthophosphate + Dihydrofolate (R02237, EC 6.3.2.12, 6.3.2.17). Catalysed by dihydrofolate synthase / folylpolyglutamate synthase: DYST_01108.
12) Dihydrofolate <=> Tetrahydrofolate. Tetrahydrofolate + NAD+ <=> Dihydrofolate + NADH + H+ (R00936, EC 1.5.1.3). Catalysed by dihydrofolate reductase: DYST_01997. Alternatively: Tetrahydrofolate + NADP+ <=> Dihydrofolate + NADPH + H+ (R00939, EC 1.5.1.3). Catalysed by dihydrofolate reductase: DYST_01997.

Pyrimidine ribonucleotide biosynthesis, UMP => UDP/UTP,CDP/CTP (module M00052, complete in this genome):
1) UMP <=> UDP. ATP + UMP <=> ADP + UDP (R00158, EC 2.7.4.22). Catalysed by uridylate kinase: DYST_04487.
2) UDP <=> UTP. ATP + UDP <=> ADP + UTP (R00156, EC 2.7.4.6). Catalysed by nucleoside-diphosphate kinase: DYST_00441.
3) UTP => CTP. ATP + UTP + Ammonia <=> ADP + Orthophosphate + CTP (R00571, EC 6.3.4.2). Catalysed by CTP synthase: DYST_01034. Alternatively: ATP + UTP + L-Glutamine + H2O <=> ADP + Orthophosphate + CTP + L-Glutamate (R00573, EC 6.3.4.2). Catalysed by CTP synthase: DYST_01034.
4) CTP <=> CDP. ATP + CDP <=> ADP + CTP (R00570, EC 2.7.4.6). Catalysed by nucleoside-diphosphate kinase: DYST_00441.

Pantothenate biosynthesis, valine/L-aspartate => pantothenate (module M00119, complete in this genome):
1) L-Valine <=> 3-Methyl-2-oxobutanoic acid. L-Valine + 2-Oxoglutarate <=> 3-Methyl-2-oxobutanoic acid + L-Glutamate (R01214, EC 2.6.1.42). Catalysed by branched-chain amino acid aminotransferase: DYST_02890, DYST_03827.
2) 3-Methyl-2-oxobutanoic acid => 2-Dehydropantoate. 5,10-Methylenetetrahydrofolate + 3-Methyl-2-oxobutanoic acid + H2O <=> Tetrahydrofolate + 2-Dehydropantoate (R01226, EC 2.1.2.11). Catalysed by 3-methyl-2-oxobutanoate hydroxymethyltransferase: DYST_04618.
3) 2-Dehydropantoate => (R)-Pantoate. (R)-Pantoate + NADP+ <=> 2-Dehydropantoate + NADPH + H+ (R02472, EC 1.1.1.169). Catalysed by 2-dehydropantoate 2-reductase: DYST_01783, DYST_03630.
4) New starting compound: L-Aspartate => beta-Alanine. L-Aspartate <=> beta-Alanine + CO2 (R00489, EC 4.1.1.11). Catalysed by aspartate 1-decarboxylase: DYST_04620.
5) (R)-Pantoate + beta-Alanine => Pantothenate. ATP + (R)-Pantoate + beta-Alanine <=> AMP + Diphosphate + Pantothenate (R02473, EC 6.3.2.1). Catalysed by pantoate--beta-alanine ligase: DYST_04619.

Coenzyme A biosynthesis, pantothenate => CoA (module M00120, complete in this genome):
1) Pantothenate => D-4'-Phosphopantothenate. ATP + Pantothenate <=> ADP + D-4'-Phosphopantothenate (R03018, EC 2.7.1.33). Catalysed by type III pantothenate kinase: DYST_02191.
2) D-4'-Phosphopantothenate => (R)-4'-Phosphopantothenoyl-L-cysteine. CTP + D-4'-Phosphopantothenate + L-Cysteine <=> CMP + Diphosphate + (R)-4'-Phosphopantothenoyl-L-cysteine (R04231, EC 6.3.2.5). Catalysed by phosphopantothenoylcysteine decarboxylase / phosphopantothenate---cysteine ligase: DYST_02976.
3) (R)-4'-Phosphopantothenoyl-L-cysteine => Pantetheine 4'-phosphate. (R)-4'-Phosphopantothenoyl-L-cysteine <=> Pantetheine 4'-phosphate + CO2 (R03269, EC 4.1.1.36). Catalysed by phosphopantothenoylcysteine decarboxylase / phosphopantothenate---cysteine ligase: DYST_02976.
4) Pantetheine 4'-phosphate => Dephospho-CoA. ATP + Pantetheine 4'-phosphate <=> Diphosphate + Dephospho-CoA (R03035, EC 2.7.7.3). Catalysed by pantetheine-phosphate adenylyltransferase: DYST_04170.
5) Dephospho-CoA => CoA. ATP + Dephospho-CoA <=> ADP + CoA (R00130, EC 2.7.1.24). Catalysed by dephospho-CoA kinase: DYST_01995.

Biotin biosynthesis, pimeloyl-ACP/CoA => biotin (module M00123, complete in this genome):
1) Pimeloyl-[acyl-carrier protein] => 8-Amino-7-oxononanoate. Pimeloyl-[acyl-carrier protein] + L-Alanine <=> 8-Amino-7-oxononanoate + Acyl-carrier protein + CO2 (R10124, EC 2.3.1.47). Catalysed by 8-amino-7-oxononanoate synthase: DYST_02931.
2) New starting compound: Pimeloyl-CoA => 8-Amino-7-oxononanoate. Pimeloyl-CoA + L-Alanine <=> 8-Amino-7-oxononanoate + CoA + CO2 (R03210, EC 2.3.1.47). Catalysed by 8-amino-7-oxononanoate synthase: DYST_02931.
3) 8-Amino-7-oxononanoate => 7,8-Diaminononanoate. S-Adenosyl-L-methionine + 8-Amino-7-oxononanoate <=> S-Adenosyl-4-methylthio-2-oxobutanoate + 7,8-Diaminononanoate (R03231, EC 2.6.1.62). Catalysed by adenosylmethionine---8-amino-7-oxononanoate aminotransferase: DYST_02028.
4) 7,8-Diaminononanoate => Dethiobiotin. ATP + 7,8-Diaminononanoate + CO2 <=> ADP + Orthophosphate + Dethiobiotin (R03182, EC 6.3.3.3). Catalysed by dethiobiotin synthetase: DYST_03503.
5) Dethiobiotin => Biotin. Dethiobiotin + Sulfur donor + 2 S-Adenosyl-L-methionine + 2 e- + 2 H+ <=> Biotin + 2 L-Methionine + 2 5'-Deoxyadenosine (R01078, EC 2.8.1.6). Catalysed by biotin synthase: DYST_02930.

Adenine ribonucleotide biosynthesis, IMP => ADP,ATP (module M00049, complete in this genome):
1) IMP => N6-(1,2-Dicarboxyethyl)-AMP. GTP + IMP + L-Aspartate <=> GDP + Orthophosphate + N6-(1,2-Dicarboxyethyl)-AMP (R01135, EC 6.3.4.4). Catalysed by adenylosuccinate synthase: DYST_01306.
2) N6-(1,2-Dicarboxyethyl)-AMP => AMP. N6-(1,2-Dicarboxyethyl)-AMP <=> Fumarate + AMP (R01083, EC 4.3.2.2). Catalysed by adenylosuccinate lyase: DYST_00038.
3) AMP => ADP. ATP + AMP <=> 2 ADP (R00127, EC 2.7.4.3). Catalysed by adenylate kinase: DYST_02414.
4) ADP => ATP. ATP + NDP <=> ADP + Nucleoside triphosphate (R00331, EC 2.7.4.6). Catalysed by nucleoside-diphosphate kinase: DYST_00441.

Lipoic acid biosynthesis, plants and bacteria, octanoyl-ACP => dihydrolipoyl-E2/H (module M00881, complete in this genome):
1) Octanoyl-[acp] => [Lipoyl-carrier protein E2]-N6-octanoyl-L-lysine. Octanoyl-[acp] + Lipoyl-carrier protein E2 <=> [Lipoyl-carrier protein E2]-N6-octanoyl-L-lysine + Acyl-carrier protein (R12427, EC 2.3.1.181). Catalysed by lipoyl(octanoyl) transferase: DYST_02382.
2) [Lipoyl-carrier protein E2]-N6-octanoyl-L-lysine => Enzyme N6-(dihydrolipoyl)lysine. [Lipoyl-carrier protein E2]-N6-octanoyl-L-lysine + [Fe-S] cluster scaffold protein carrying a [4Fe-4S]2+ cluster + 2 S-Adenosyl-L-methionine + 2 Reduced [2Fe-2S] ferredoxin + 8 H+ <=> Enzyme N6-(dihydrolipoyl)lysine + [Fe-S] cluster scaffold protein + 2 Hydrogen sulfide + 4 Fe2+ + 2 L-Methionine + 2 5'-Deoxyadenosine + 2 Oxidized [2Fe-2S] ferredoxin (R12423, EC 2.8.1.8). Catalysed by lipoyl synthase: DYST_02381.
3) From the substrate of step 1: Octanoyl-[acp] => [Glycine cleavage system H]-N6-octanoyl-L-lysine. Octanoyl-[acp] + Glycine cleavage system H <=> [Glycine cleavage system H]-N6-octanoyl-L-lysine + Acyl-carrier protein (R12428, EC 2.3.1.181). Catalysed by lipoyl(octanoyl) transferase: DYST_02382.
4) [Glycine cleavage system H]-N6-octanoyl-L-lysine => Dihydrolipoylprotein. [Glycine cleavage system H]-N6-octanoyl-L-lysine + [Fe-S] cluster scaffold protein carrying a [4Fe-4S]2+ cluster + 2 S-Adenosyl-L-methionine + 2 Reduced [2Fe-2S] ferredoxin + 8 H+ <=> Dihydrolipoylprotein + [Fe-S] cluster scaffold protein + 2 Hydrogen sulfide + 4 Fe2+ + 2 L-Methionine + 2 5'-Deoxyadenosine + 2 Oxidized [2Fe-2S] ferredoxin (R12424, EC 2.8.1.8). Catalysed by lipoyl synthase: DYST_02381.

Glutathione biosynthesis, glutamate => glutathione (module M00118, complete in this genome):
1) L-Glutamate => gamma-L-Glutamyl-L-cysteine. ATP + L-Glutamate + L-Cysteine <=> ADP + Orthophosphate + gamma-L-Glutamyl-L-cysteine (R00894, EC 6.3.2.2). Catalysed by glutamate---cysteine ligase: DYST_03522.
2) gamma-L-Glutamyl-L-cysteine => Glutathione. ATP + gamma-L-Glutamyl-L-cysteine + Glycine <=> ADP + Orthophosphate + Glutathione (R00497, EC 6.3.2.3). Catalysed by glutathione synthase: DYST_02038.

Ubiquinone biosynthesis, prokaryotes, chorismate (+ polyprenyl-PP) => ubiquinol (module M00117, partly present):
1) Chorismate <=> 4-Hydroxybenzoate. 4-Hydroxybenzoate + Pyruvate <=> Chorismate (R01302, EC 4.1.3.40). Catalysed by chorismate lyase / 3-hydroxybenzoate synthase: DYST_03258.
2) 4-Hydroxybenzoate + all-trans-Polyprenyl diphosphate => 4-Hydroxy-3-polyprenylbenzoate. all-trans-Polyprenyl diphosphate + 4-Hydroxybenzoate <=> 4-Hydroxy-3-polyprenylbenzoate + Diphosphate (R05000, EC 2.5.1.39). Catalysed by 4-hydroxybenzoate polyprenyltransferase: DYST_02903.
3) 4-Hydroxy-3-polyprenylbenzoate => 2-Polyprenylphenol. Reaction R04985. No gene is listed for this step.
4) 2-Polyprenylphenol => 2-Polyprenyl-6-hydroxyphenol. 2-Polyprenylphenol + NADPH + H+ + Oxygen <=> 2-Polyprenyl-6-hydroxyphenol + NADP+ + H2O (R08768, EC 1.14.13.240). Catalysed by 2-polyprenylphenol 6-hydroxylase: DYST_03916.
5) 2-Polyprenyl-6-hydroxyphenol => 2-Polyprenyl-6-methoxyphenol. 2-Polyprenyl-6-hydroxyphenol + S-Adenosyl-L-methionine <=> 2-Polyprenyl-6-methoxyphenol + S-Adenosyl-L-homocysteine (R08769, EC 2.1.1.222). Catalysed by 2-polyprenyl-6-hydroxyphenyl methylase / 3-demethylubiquinone-9 3-methyltransferase: DYST_01693.
6) 2-Polyprenyl-6-methoxyphenol => 2-Methoxy-6-all-trans-polyprenyl-1,4-benzoquinol. 2-Polyprenyl-6-methoxyphenol + Oxygen <=> 2-Methoxy-6-all-trans-polyprenyl-1,4-benzoquinol + H2O (R12658, EC 1.14.13.-). Catalysed by 2-octaprenyl-6-methoxyphenol hydroxylase: DYST_03915.
